output_orthofinder_from_sf301 (PaulineGHG/aucomana): tRNA splicing I
Organism: an organism or community that the file does not name
3 reactions and 1 gene.

1. putative tRNA ligase
   a 5'-half-tRNA molecule with a 2',3'-cyclic phosphate end + H2O => a 5' half-tRNA molecule with a 2' phosphate on its 3' end + H+  (cytosol)
   Genes: ECIAI1_0632

2. putative tRNA ligase
   a 5' half-tRNA molecule with a 2' phosphate on its 3' end + a 3' half-tRNA molecule with a phosphate on its 5' end + ATP => a 2'-phospho-[ligated tRNA] + AMP + diphosphate  (cytosol)
   Genes: ECIAI1_0632

3. putative tRNA ligase
   ATP + a 3'-half-tRNA molecule with a 5'-OH end => a 3' half-tRNA molecule with a phosphate on its 5' end + ADP + H+  (cytosol)
   Genes: ECIAI1_0632